model_Lplantarum_diamond_fast_sampler (BioSystemsUM/merlinv4_paper): Glycolysis / Gluconeogenesis
Organism: Lactiplantibacillus plantarum WCFS1
23 reactions and 28 genes.

1. 2-Phospho-D-glycerate <=> 3-Phospho-D-glycerate, EC 5.4.2.12, 5.4.2.11
   2-Phospho-D-glycerate <=> 3-Phospho-D-glycerate  (inside)
   Genes: lp_3170 or lp_0597

2. ATP + 3-Phospho-D-glycerate <=> ADP + 3-Phospho-D-glyceroyl phosphate, EC 2.7.2.3
   ATP + 3-Phospho-D-glycerate <=> ADP + 3-Phospho-D-glyceroyl phosphate  (inside)
   Genes: lp_0790

3. D-Glyceraldehyde 3-phosphate + Orthophosphate + NAD+ <=> 3-Phospho-D-glyceroyl phosphate + NADH + H+, EC 1.2.1.59, 1.2.1.12
   NAD+ + Orthophosphate + D-Glyceraldehyde 3-phosphate <=> H+ + NADH + 3-Phospho-D-glyceroyl phosphate  (inside)
   Genes: lp_0789

4. D-Glucose 1-phosphate <=> alpha-D-Glucose 6-phosphate, EC 5.4.2.2, 5.4.2.5
   D-Glucose 1-phosphate <=> alpha-D-Glucose 6-phosphate  (inside)
   Genes: lp_0764

5. alpha-D-Glucose 6-phosphate <=> beta-D-Glucose 6-phosphate, EC 5.3.1.9, 5.1.3.15
   alpha-D-Glucose 6-phosphate <=> beta-D-Glucose 6-phosphate  (inside)
   Genes: lp_2502

6. beta-D-Glucose 6-phosphate <=> beta-D-Fructose 6-phosphate, EC 5.3.1.9
   beta-D-Glucose 6-phosphate <=> beta-D-Fructose 6-phosphate  (inside)
   Genes: lp_2502

7. ATP + beta-D-Fructose 6-phosphate <=> ADP + beta-D-Fructose 1,6-bisphosphate, EC 2.7.1.11
   ATP + beta-D-Fructose 6-phosphate <=> beta-D-Fructose 1,6-bisphosphate + ADP  (inside)
   Genes: lp_1898

8. beta-D-Fructose 1,6-bisphosphate <=> Glycerone phosphate + D-Glyceraldehyde 3-phosphate, EC 4.1.2.13
   beta-D-Fructose 1,6-bisphosphate <=> Glycerone phosphate + D-Glyceraldehyde 3-phosphate  (inside)
   Genes: lp_0330

9. D-Glyceraldehyde 3-phosphate <=> Glycerone phosphate, EC 5.3.1.1
   D-Glyceraldehyde 3-phosphate <=> Glycerone phosphate  (inside)
   Genes: lp_0791

10. alpha-D-Glucose 6-phosphate <=> beta-D-Fructose 6-phosphate, EC 5.3.1.9
   alpha-D-Glucose 6-phosphate <=> beta-D-Fructose 6-phosphate  (inside)
   Genes: lp_2502

11. ATP + beta-D-Glucose <=> ADP + beta-D-Glucose 6-phosphate, EC 2.7.1.2, 2.7.1.1
   ATP + beta-D-Glucose <=> beta-D-Glucose 6-phosphate + ADP  (inside)
   Genes: lp_1573

12. Arbutin 6-phosphate + H2O <=> Hydroquinone + beta-D-Glucose 6-phosphate, EC 3.2.1.86
   Arbutin 6-phosphate + H2O <=> beta-D-Glucose 6-phosphate + Hydroquinone  (inside)
   Genes: lp_0906

13. Salicin 6-phosphate + H2O <=> Salicyl alcohol + beta-D-Glucose 6-phosphate, EC 3.2.1.86
   H2O + Salicin 6-phosphate <=> beta-D-Glucose 6-phosphate + Salicyl alcohol  (inside)
   Genes: lp_0906

14. ATP + alpha-D-Glucose <=> ADP + alpha-D-Glucose 6-phosphate, EC 2.7.1.2, 2.7.1.1
   alpha-D-Glucose + ATP <=> ADP + alpha-D-Glucose 6-phosphate  (inside)
   Genes: lp_1573

15. ATP + Oxaloacetate <=> ADP + Phosphoenolpyruvate + CO2, EC 4.1.1.49
   ATP + Oxaloacetate <=> Phosphoenolpyruvate + ADP + CO2  (inside)
   Genes: lp_3418

16. ATP + Pyruvate + H2O <=> AMP + Phosphoenolpyruvate + Orthophosphate, EC 2.7.9.2
   H2O + ATP + Pyruvate <=> Phosphoenolpyruvate + AMP + Orthophosphate  (inside)
   Genes: lp_1912

17. 2-Phospho-D-glycerate <=> Phosphoenolpyruvate + H2O, EC 4.2.1.11
   2-Phospho-D-glycerate <=> Phosphoenolpyruvate + H2O  (inside)
   Genes: lp_0792 or lp_1920

18. ATP + Pyruvate <=> ADP + Phosphoenolpyruvate, EC 2.7.1.40
   ATP + Pyruvate <=> Phosphoenolpyruvate + ADP  (inside)
   Genes: lp_1897

19. (S)-Lactate + NAD+ <=> Pyruvate + NADH + H+, EC 1.1.1.27
   NAD+ + (S)-Lactate <=> H+ + NADH + Pyruvate  (inside)
   Genes: lp_2349 or lp_0537 or lp_0350 or lp_1245 or lp_1101

20. Pyruvate + Thiamin diphosphate <=> 2-(alpha-Hydroxyethyl)thiamine diphosphate + CO2, EC 4.1.1.1, 2.2.1.6, 1.2.4.1
   Thiamin diphosphate + Pyruvate <=> 2-(alpha-Hydroxyethyl)thiamine diphosphate + CO2  (inside)
   Genes: lp_1005 or lp_2154 or lp_2153

21. alpha-D-Glucose <=> beta-D-Glucose, EC 5.1.3.3
   alpha-D-Glucose <=> beta-D-Glucose  (inside)
   Genes: lp_1731 or lp_3487

22. Ethanol + NAD+ <=> Acetaldehyde + NADH + H+, EC 1.1.1.71, 1.1.1.1
   NAD+ + Ethanol <=> H+ + Acetaldehyde + NADH  (inside)
   Genes: lp_1665 or lp_2873

23. Acetaldehyde + NAD+ + H2O <=> Acetate + NADH + H+, EC 1.2.1.5, 1.2.1.3
   H2O + Acetaldehyde + NAD+ <=> H+ + Acetate + NADH  (inside)
   Genes: lp_1665 or lp_2873